One subsystem of AGORA2 Cutibacterium acnes HL110PA2, a genome-scale metabolic model of Cutibacterium acnes HL110PA2, version 2.01: 4 reactions and 7 genes.

1. O-Acylcarnitine acylhydrolase
   Water + O-Acylcarnitine <=> R total + L-Carnitine + proton  (cytosol)
   Genes: WP_002518421.1

2. Acetyl Coenzyme A Carboxylase, EC 6.4.1.2
   Acetyl-CoA + ATP + Bicarbonate => ADP + proton + Malonyl-CoA + hydrogenphosphate  (cytosol)
   Genes: WP_002542085.1

3. Malonyl Coenzyme A-Acp Transacylase, EC 2.3.1.85
   acyl carrier protein + Malonyl-CoA <=> Coenzyme A + Malonyl-[acyl-carrier protein]  (cytosol)
   Genes: HMPREF9576_RS09890 or HMPREF9576_RS04130

4. Acetyl Coenzyme A Acp Transacylase, EC 2.3.1.38
   acyl carrier protein + Acetyl-CoA <=> Acetyl-ACP + Coenzyme A  (cytosol)
   Genes: (HMPREF9576_RS04145 or HMPREF9576_RS09950) and HMPREF9576_RS04135

Genes: WP_002518421.1, WP_002542085.1, HMPREF9576_RS04145, HMPREF9576_RS09950, HMPREF9576_RS04135, HMPREF9576_RS09890, HMPREF9576_RS04130

Subsystem: Fatty acid oxidation